Pyruvate metabolism in an organism or community that the file does not name
Subsystem of Aliivibrio_sp_A24_bc68_testmultiplegenomes (TheMEMOLab/SalmonMicrobialGenomeAtlas_SMGA), a genome-scale metabolic model of an organism or community that the file does not name. It holds 11 reactions and 11 genes.
The model file names no subsystems; reactions are grouped by the subsystem or pathway that their identifiers have in BiGG, VMH, KEGG or MetaCyc, so a group may be only a fragment of its pathway.

reaction | equation | compartment | EC | gene rule | PMID
R_rxn00227: Acetyl phosphate phosphohydrolase | H2O + Acetyl phosphate => H+ + Phosphate + Acetate | cytosol | 3.6.1.7 | Aliivibrio_sp._A24_bc68__testmultiplegenomes.RAST.CDS.1182 | -
R_rxn00251: phosphate oxaloacetate carboxy lyase adding phosphatephosphoenolpyruvate forming | H+ + Phosphate + Oxaloacetate <=> H2O + CO2 + Phosphoenolpyruvate | cytosol | 4.1.1.31 | Aliivibrio_sp._A24_bc68__testmultiplegenomes.RAST.CDS.310 | -
R_rxn01053: S lactaldehyde NAD plus oxidoreductase | H2O + Nicotinamide adenine dinucleotide + L-Lactaldehyde <=> 2 H+ + Nicotinamide adenine dinucleotide - reduced + L-Lactate | cytosol | 1.2.1.-, 1.2.1.21, 1.2.1.22 | Aliivibrio_sp._A24_bc68__testmultiplegenomes.RAST.CDS.2162 | -
R_rxn01274: S Lactoylglutathione hydrolase | H2O + lgt_S => H+ + Reduced glutathione + D-Lactate | cytosol | 3.1.2.6 | Aliivibrio_sp._A24_bc68__testmultiplegenomes.RAST.CDS.670 | -
R_rxn01834: S Lactoylglutathione methylglyoxal lyase isomerizing | lgt_S <=> Reduced glutathione + Methylglyoxal | cytosol | 4.4.1.5 | Aliivibrio_sp._A24_bc68__testmultiplegenomes.RAST.CDS.1904 | -
R_rxn00500: Lactate NAD plus oxidoreductase | Nicotinamide adenine dinucleotide + D-Lactate <=> H+ + Pyruvate + Nicotinamide adenine dinucleotide - reduced | cytosol | 1.1.1.28 | Aliivibrio_sp._A24_bc68__testmultiplegenomes.RAST.CDS.1776 | -
R_rxn00147: ATP pyruvate water phosphotransferase | ATP + H2O + Pyruvate => 3 H+ + Phosphate + AMP + Phosphoenolpyruvate | cytosol | 2.7.9.2 | Aliivibrio_sp._A24_bc68__testmultiplegenomes.RAST.CDS.1564 | -
R_rxn00157: Acetyl CoA formate C acetyltransferase | Pyruvate + Coenzyme A => Acetyl-CoA + Formate | cytosol | 2.3.1.54 | Aliivibrio_sp._A24_bc68__testmultiplegenomes.RAST.CDS.1036 | -
R_rxn00330: acetyl CoA glyoxylate C acetyltransferase thioester hydrolysing carboxymethyl forming | H2O + Acetyl-CoA + Glyoxylate => H+ + Coenzyme A + L-Malate | cytosol | 2.3.3.9, 4.1.3.2 | Aliivibrio_sp._A24_bc68__testmultiplegenomes.RAST.CDS.636 | -
R_rxn00159: S malate NAD plus oxidoreductase decarboxylating | Nicotinamide adenine dinucleotide + L-Malate => Pyruvate + CO2 + Nicotinamide adenine dinucleotide - reduced | cytosol | 1.1.1.38, 1.1.1.39 | Aliivibrio_sp._A24_bc68__testmultiplegenomes.RAST.CDS.1114 | -
R_rxn00161: S Malate NADP plus oxidoreductaseoxaloacetate decarboxylating | Nicotinamide adenine dinucleotide phosphate + L-Malate => Pyruvate + CO2 + Nicotinamide adenine dinucleotide phosphate - reduced | cytosol | 1.1.1.40 | Aliivibrio_sp._A24_bc68__testmultiplegenomes.RAST.CDS.346 | -

Genes: Aliivibrio_sp._A24_bc68__testmultiplegenomes.RAST.CDS.1564, Aliivibrio_sp._A24_bc68__testmultiplegenomes.RAST.CDS.1036, Aliivibrio_sp._A24_bc68__testmultiplegenomes.RAST.CDS.1114, Aliivibrio_sp._A24_bc68__testmultiplegenomes.RAST.CDS.346, Aliivibrio_sp._A24_bc68__testmultiplegenomes.RAST.CDS.1182, Aliivibrio_sp._A24_bc68__testmultiplegenomes.RAST.CDS.310, Aliivibrio_sp._A24_bc68__testmultiplegenomes.RAST.CDS.636, Aliivibrio_sp._A24_bc68__testmultiplegenomes.RAST.CDS.1776, Aliivibrio_sp._A24_bc68__testmultiplegenomes.RAST.CDS.2162, Aliivibrio_sp._A24_bc68__testmultiplegenomes.RAST.CDS.670, Aliivibrio_sp._A24_bc68__testmultiplegenomes.RAST.CDS.1904